One subsystem of Diaphorobacter-nitroreducens (paromita98/RECONSTRUCTION-OF-GENOME-SCALE-METABOLIC-MODEL), a genome-scale metabolic model of Diaphorobacter nitroreducens: 3 reactions and 6 genes.

1. 3-oxoadipate:NAD+ oxidoreductase, EC 1.3.1.32
   H+ + NADH + Maleylacetate → NAD + 3-Oxoadipate  (cytosol)
   Genes: NZ_CP016278_1_1146172_1147626 or NZ_CP016278_1_1242320_1243795 or NZ_CP016278_1_2094797_2096215 or NZ_CP016278_1_2209637_2208204 or NZ_CP016278_1_470053_468872 or NZ_CP016278_1_747386_745956

2. 3-oxoadipate:NADP+ oxidoreductase, EC 1.3.1.32
   H+ + NADPH + Maleylacetate → NADP + 3-Oxoadipate  (cytosol)
   Genes: NZ_CP016278_1_1146172_1147626 or NZ_CP016278_1_1242320_1243795 or NZ_CP016278_1_2094797_2096215 or NZ_CP016278_1_2209637_2208204 or NZ_CP016278_1_470053_468872 or NZ_CP016278_1_747386_745956

3. maleylacetate reductase, EC 1.3.1.32
   H+ + NADH + 5-Methylmaleylacetate → NAD + 2-Methyl-3-oxoadipate  (cytosol)
   Genes: NZ_CP016278_1_1146172_1147626 or NZ_CP016278_1_1242320_1243795 or NZ_CP016278_1_2094797_2096215 or NZ_CP016278_1_2209637_2208204 or NZ_CP016278_1_470053_468872 or NZ_CP016278_1_747386_745956

Subsystem: gamma-resorcylate degradation I